Cardiolipin Biosynthesis CL(8:0/8:0/a-13:0/19:0) (SMP0288633)

Organism: Homo sapiens
Category: Metabolite Pathway / Metabolic

Description
Cardiolipin (CL) is an important component of the inner mitochondrial membrane where it constitutes about 20% of the total lipid composition. It is essential for the optimal function of numerous enzymes that are involved in mitochondrial energy metabolism (Wikipedia). Cardiolipin biosynthesis occurs mainly in the mitochondria, but there also exists an alternative synthesis route for CDP-diacylglycerol that takes place in the endoplasmic reticulum. This second route may supplement this pathway. All membrane-localized enzymes are coloured dark green in the image. First, dihydroxyacetone phosphate (or glycerone phosphate) from glycolysis is used by the cytosolic enzyme glycerol-3-phosphate dehydrogenase [NAD(+)] to synthesize sn-glycerol 3-phosphate. Second, the mitochondrial outer membrane enzyme glycerol-3-phosphate acyltransferase esterifies an acyl-group to the sn-1 position of sn-glycerol 3-phosphate to form 1-acyl-sn-glycerol 3-phosphate (lysophosphatidic acid or LPA). Third, the enzyme 1-acyl-sn-glycerol-3-phosphate acyltransferase converts LPA into phosphatidic acid (PA or 1,2-diacyl-sn-glycerol 3-phosphate) by esterifying an acyl-group to the sn-2 position of the glycerol backbone. PA is then transferred to the inner mitochondrial membrane to continue cardiolipin synthesis. Fourth, magnesium-dependent phosphatidate cytidylyltransferase catalyzes the conversion of PA into CDP-diacylglycerol. Fifth, CDP-diacylglycerol--glycerol-3-phosphate 3-phosphatidyltransferase synthesizes phosphatidylglycerophosphate (PGP). Sixth, phosphatidylglycerophosphatase and protein-tyrosine phosphatase dephosphorylates PGP to form phosphatidylglycerol (PG). Last, cardiolipin synthase catalyzes the synthesis of cardiolipin by transferring a phosphatidyl group from a second CDP-diacylglycerol to PG. It requires a divalent metal cation cofactor.

References
PMID 16678169, PMID 21173190, PMID 22409430, PMID 16460752, PMID 24549054, PMID 7772607, PMID 14702039, PMID 17974005